A KEGG organism pathway
Organism: Salmonella enterica subsp. enterica serovar Typhi CT18 (Prokaryotes > Bacteria > Enterobacteria > Salmonella)
Derived from the reference map by orthology, which does not show that the pathway is active here.

Reactions:
3-[(3aS,4S,5R,7aS)-5-Hydroxy-7a-methyl-1-oxooctahydro-1H-inden-4-yl]-3-oxopropanoyl-CoA => Acetyl-CoA + (3aS,4S,5R,7aS)-5-Hydroxy-7a-methyl-1-oxooctahydro-1H-indene-4-carboxyl-CoA. 3-[(3aS,4S,5R,7aS)-5-Hydroxy-7a-methyl-1-oxooctahydro-1H-inden-4-yl]-3-oxopropanoyl-CoA + CoA <=> (3aS,4S,5R,7aS)-5-Hydroxy-7a-methyl-1-oxooctahydro-1H-indene-4-carboxyl-CoA + Acetyl-CoA (R13479, EC 2.3.1.16). Catalysed by acetyl-CoA acyltransferase: STY2621, fadA (STY3578).
9-Carboxy-6-methyl-3,7-dioxononanoyl-CoA => Acetyl-CoA + 7-Carboxy-4-methyl-5-oxoheptanoyl-CoA. 9-Carboxy-6-methyl-3,7-dioxononanoyl-CoA + CoA <=> 7-Carboxy-4-methyl-5-oxoheptanoyl-CoA + Acetyl-CoA (R13483, EC 2.3.1.16). Catalysed by acetyl-CoA acyltransferase: STY2621, fadA.
3,24-Dioxocholest-4-en-26-oyl-CoA => Propanoyl-CoA + 3-Oxochol-4-en-24-oyl-CoA. 3,24-Dioxocholest-4-en-26-oyl-CoA + CoA <=> 3-Oxochol-4-en-24-oyl-CoA + Propanoyl-CoA (R13467, EC 2.3.1.16). Catalysed by acetyl-CoA acyltransferase: STY2621, fadA.
3,22-Dioxochol-4-en-24-oyl-CoA => Acetyl-CoA + 3-Oxopregnene-20-carboxyl-CoA. 3,22-Dioxochol-4-en-24-oyl-CoA + CoA <=> 3-Oxopregnene-20-carboxyl-CoA + Acetyl-CoA (R13471, EC 2.3.1.16). Catalysed by acetyl-CoA acyltransferase: STY2621, fadA.

Compounds on the reference map, across all species:
Pyruvate; Acetyl-CoA; Succinyl-CoA; Propanoyl-CoA; Cholesterol; Androstenedione; Propanal; Testosterone; Cholest-4-en-3-one; 5alpha-Androstane-3,17-dione; Dehydroepiandrosterone; 3,4-Dihydroxy-9,10-secoandrosta-1,3,5(10)-triene-9,17-dione; 3-Hydroxy-5,9,17-trioxo-4,5:9,10-disecoandrosta-1(10),2-dien-4-oate; 4-Hydroxy-2-oxohexanoic acid; Epiandrosterone; 2-Hydroxy-cis-hex-2,4-dienoate; 9alpha-Hydroxyandrosta-1,4-diene-3,17-dione; 3-Hydroxy-9,10-secoandrosta-1,3,5(10)-triene-9,17-dione; Androsta-1,4-diene-3,17-dione; 3-[(3aS,4S,7aS)-7a-Methyl-1,5-dioxo-octahydro-1H-inden-4-yl]propanoate; 5-Androstene-3,17-dione; 3-[(3aS,4S,7aS)-7a-Methyl-1,5-dioxo-octahydro-1H-inden-4-yl]propanoyl-CoA; (25R)-3-Oxocholest-4-en-26-oate; (25S)-3-Oxocholest-4-en-26-oyl-CoA; Delta4-Dafachronic acid; 3-Oxochol-4-en-24-oyl-CoA; 3-[(3aS,4S,5R,7aS)-5-Hydroxy-7a-methyl-1-oxooctahydro-1H-inden-4-yl]propanoyl-CoA; (2E)-3-[(3aS,4S,5R,7aS)-5-Hydroxy-7a-methyl-1-oxooctahydro-1H-inden-4-yl]prop-2-enoyl-CoA; 3-[(3aS,4S,5R,7aS)-5-Hydroxy-7a-methyl-1-oxooctahydro-1H-inden-4-yl]-3-hydroxypropanoyl-CoA; 3-[(3aS,4S,5R,7aS)-5-Hydroxy-7a-methyl-1-oxooctahydro-1H-inden-4-yl]-3-oxopropanoyl-CoA; (3aS,4S,5R,7aS)-5-Hydroxy-7a-methyl-1-oxooctahydro-1H-indene-4-carboxyl-CoA; (7aS)-7a-Methyl-1,5-dioxo-2,3,5,6,7,7a-hexahydro-1H-indene-4-carboxyl-CoA; 3-Oxocholest-4,24-dien-26-oyl-CoA; (25R)-3-Oxocholest-4-en-26-oyl-CoA; 24-Hydroxy-3-oxocholest-4-en-26-oyl-CoA; 3,24-Dioxocholest-4-en-26-oyl-CoA; 3-Oxochol-4,22-dien-24-oyl-CoA; (22S)-Hydroxy-3-oxochol-4-en-24-oyl-CoA; 3,22-Dioxochol-4-en-24-oyl-CoA; 3-Oxopregnene-20-carboxyl-CoA; 3-Oxo-4,17-pregnadiene-20-carboxyl-CoA; 17-Hydroxy-3-oxo-4-pregnene-20-carboxyl-CoA; (3R)-2-(2-carboxyethyl)-3-methyl-6-oxocyclohex-1-ene-1-carboxyl-CoA; 9-Carboxy-6-methyl-3,7-dioxononanoyl-CoA; 7-Carboxy-4-methyl-5-oxoheptanoyl-CoA; (2E)-7-Carboxy-4-methyl-5-oxohept-2-enoyl-CoA; 7-Carboxy-3-hydroxy-4-methyl-5-oxoheptanoyl-CoA; 7-Carboxy-4-methyl-3,5-dioxoheptanoyl-CoA; 5-Carboxy-2-methyl-3-oxopentanoyl-CoA

This pathway is Steroid degradation - Salmonella enterica subsp. enterica serovar Typhi CT18.
KEGG pathway sty00984
Class: Metabolism > Xenobiotics biodegradation and metabolism

Related pathways:
Glycolysis / Gluconeogenesis; Citrate cycle (TCA cycle); Propanoate metabolism
